A KEGG organism pathway
Organism: Serratia nevei (Prokaryotes > Bacteria > Enterobacteria > Serratia)
The steps and any description are KEGG's general ones. This genome's genes are matched to them by orthology.

## Reaction sequence 1
Step 1: Pyruvate => (S)-2-Acetolactate. (S)-2-Acetolactate + CO2 <=> 2 Pyruvate (R00226, EC 2.2.1.6). Catalysed by acetolactate synthase I/II/III large subunit: ilvI (OI978_03010), ilvB (OI978_03085), ilvG (OI978_07325), OI978_11050, alsS (OI978_14650); acetolactate synthase I/III small subunit: ilvN (OI978_03005), ilvN (OI978_03090); acetolactate synthase II small subunit: ilvM (OI978_07330).
Step 2: (S)-2-Acetolactate <=> 3-Hydroxy-3-methyl-2-oxobutanoic acid (R05071, EC 1.1.1.86). Catalysed by ketol-acid reductoisomerase: ilvC (OI978_07365).
Step 3: 3-Hydroxy-3-methyl-2-oxobutanoic acid => (R)-2,3-Dihydroxy-3-methylbutanoate. (R)-2,3-Dihydroxy-3-methylbutanoate + NADP+ <=> 3-Hydroxy-3-methyl-2-oxobutanoic acid + NADPH + H+ (R04440, EC 1.1.1.86). Catalysed by ketol-acid reductoisomerase: ilvC.
Alternative to steps 2-3: (S)-2-Acetolactate => (R)-2,3-Dihydroxy-3-methylbutanoate. (R)-2,3-Dihydroxy-3-methylbutanoate + NADP+ <=> (S)-2-Acetolactate + NADPH + H+ (R04439, EC 1.1.1.86). Catalysed by ketol-acid reductoisomerase: ilvC.
Step 4: (R)-2,3-Dihydroxy-3-methylbutanoate => 3-Methyl-2-oxobutanoic acid. (R)-2,3-Dihydroxy-3-methylbutanoate <=> 3-Methyl-2-oxobutanoic acid + H2O (R04441, EC 4.2.1.9). Catalysed by dihydroxy-acid dehydratase: ilvD (OI978_07340).
Step 5: 3-Methyl-2-oxobutanoic acid <=> L-Valine. L-Valine + 2-Oxoglutarate <=> 3-Methyl-2-oxobutanoic acid + L-Glutamate (R01214, EC 2.6.1.42). Catalysed by branched-chain amino acid aminotransferase: OI978_07335.
Step 6: New starting compound: 2-Oxobutanoate => (S)-2-Aceto-2-hydroxybutanoate. Pyruvate + 2-Oxobutanoate <=> (S)-2-Aceto-2-hydroxybutanoate + CO2 (R08648, EC 2.2.1.6). Catalysed by acetolactate synthase I/II/III large subunit: ilvI, ilvB, ilvG, OI978_11050, alsS; acetolactate synthase I/III small subunit: ilvN; acetolactate synthase II small subunit: ilvM.
Step 7: (S)-2-Aceto-2-hydroxybutanoate <=> (R)-3-Hydroxy-3-methyl-2-oxopentanoate (R05069, EC 1.1.1.86). Catalysed by ketol-acid reductoisomerase: ilvC.
Step 8: (R)-3-Hydroxy-3-methyl-2-oxopentanoate => (R)-2,3-Dihydroxy-3-methylpentanoate. (R)-2,3-Dihydroxy-3-methylpentanoate + NADP+ <=> (R)-3-Hydroxy-3-methyl-2-oxopentanoate + NADPH + H+ (R05068, EC 1.1.1.86). Catalysed by ketol-acid reductoisomerase: ilvC.
Step 9: (R)-2,3-Dihydroxy-3-methylpentanoate => (S)-3-Methyl-2-oxopentanoic acid. (R)-2,3-Dihydroxy-3-methylpentanoate <=> (S)-3-Methyl-2-oxopentanoic acid + H2O (R05070, EC 4.2.1.9). Catalysed by dihydroxy-acid dehydratase: ilvD.
Step 10: (S)-3-Methyl-2-oxopentanoic acid <=> L-Isoleucine. L-Isoleucine + 2-Oxoglutarate <=> (S)-3-Methyl-2-oxopentanoic acid + L-Glutamate (R02199, EC 2.6.1.42). Catalysed by branched-chain amino acid aminotransferase: OI978_07335.

## Reaction sequence 2
Step 1: Oxaloacetate + Acetyl-CoA => Citrate. Citrate + CoA <=> Acetyl-CoA + H2O + Oxaloacetate (R00351, EC 2.3.3.1, 2.3.3.5). Catalysed by citrate synthase: OI978_00355; 2-methylcitrate synthase: prpC (OI978_26515).
Step 2: Citrate => Isocitrate. Citrate <=> cis-Aconitate + H2O (R01325, EC 4.2.1.3). Catalysed by aconitate hydratase: acnA (OI978_22005); aconitate hydratase 2 / 2-methylisocitrate dehydratase: acnB (OI978_10800). Then: Isocitrate <=> cis-Aconitate + H2O (R01900, EC 4.2.1.3). Catalysed by aconitate hydratase: acnA; aconitate hydratase 2 / 2-methylisocitrate dehydratase: acnB. Alternatively: Citrate <=> Isocitrate (R01324, EC 4.2.1.3). Catalysed by aconitate hydratase: acnA; aconitate hydratase 2 / 2-methylisocitrate dehydratase: acnB.
Step 3: Isocitrate => 2-Oxoglutarate. Isocitrate + NADP+ <=> Oxalosuccinate + NADPH + H+ (R01899, EC 1.1.1.42). Catalysed by isocitrate dehydrogenase: icd (OI978_22965). Then: Oxalosuccinate <=> 2-Oxoglutarate + CO2 (R00268, EC 1.1.1.42). Catalysed by isocitrate dehydrogenase: icd. Alternatively: Isocitrate + NADP+ <=> 2-Oxoglutarate + CO2 + NADPH + H+ (R00267, EC 1.1.1.42). Catalysed by isocitrate dehydrogenase: icd.

## Reaction sequence 3
Step 1: L-Glutamate => N-Acetyl-L-glutamate. Acetyl-CoA + L-Glutamate <=> CoA + N-Acetyl-L-glutamate (R00259, EC 2.3.1.1). Catalysed by amino-acid N-acetyltransferase: argA (OI978_12315).
Step 2: N-Acetyl-L-glutamate => N-Acetyl-L-glutamate 5-phosphate. ATP + N-Acetyl-L-glutamate <=> ADP + N-Acetyl-L-glutamate 5-phosphate (R02649, EC 2.7.2.8). Catalysed by acetylglutamate kinase: argB (OI978_07195).
Step 3: N-Acetyl-L-glutamate 5-phosphate => N-Acetyl-L-glutamate 5-semialdehyde. N-Acetyl-L-glutamate 5-semialdehyde + Orthophosphate + NADP+ <=> N-Acetyl-L-glutamate 5-phosphate + NADPH + H+ (R03443, EC 1.2.1.38). Catalysed by N-acetyl-gamma-glutamyl-phosphate reductase: argC (OI978_07190).
Step 4: N-Acetyl-L-glutamate 5-semialdehyde => N-Acetylornithine. N-Acetylornithine + 2-Oxoglutarate <=> N-Acetyl-L-glutamate 5-semialdehyde + L-Glutamate (R02283, EC 2.6.1.11). Catalysed by acetylornithine/N-succinyldiaminopimelate aminotransferase: OI978_08135.
Step 5: N-Acetylornithine => L-Ornithine. N-Acetylornithine + H2O <=> Acetate + L-Ornithine (R00669, EC 3.5.1.16). Catalysed by acetylornithine deacetylase: argE (OI978_07185).

## Reaction sequence 4
Step 1: 3-Methyl-2-oxobutanoic acid + Acetyl-CoA => alpha-Isopropylmalate. alpha-Isopropylmalate + CoA <=> Acetyl-CoA + 3-Methyl-2-oxobutanoic acid + H2O (R01213, EC 2.3.3.13). Catalysed by 2-isopropylmalate synthase: leuA (OI978_03025), leuA (OI978_23925).
Step 2: alpha-Isopropylmalate => (2R,3S)-3-Isopropylmalate. alpha-Isopropylmalate <=> 2-Isopropylmaleate + H2O (R03968, EC 4.2.1.33). Catalysed by 3-isopropylmalate/(R)-2-methylmalate dehydratase large subunit: leuC (OI978_03035); 3-isopropylmalate/(R)-2-methylmalate dehydratase small subunit: leuD (OI978_03040). Then: (2R,3S)-3-Isopropylmalate <=> 2-Isopropylmaleate + H2O (R04001, EC 4.2.1.33). Catalysed by 3-isopropylmalate/(R)-2-methylmalate dehydratase large subunit: leuC; 3-isopropylmalate/(R)-2-methylmalate dehydratase small subunit: leuD.
Step 3: (2R,3S)-3-Isopropylmalate => 4-Methyl-2-oxopentanoate. (2R,3S)-3-Isopropylmalate + NAD+ <=> (2S)-2-Isopropyl-3-oxosuccinate + NADH + H+ (R04426, EC 1.1.1.85). Catalysed by 3-isopropylmalate dehydrogenase: leuB (OI978_03030). Then: 4-Methyl-2-oxopentanoate + CO2 <=> (2S)-2-Isopropyl-3-oxosuccinate (R01652). Non-enzymatic.

## Reaction sequence 5
Step 1: Pyruvate + Thiamin diphosphate => 2-(alpha-Hydroxyethyl)thiamine diphosphate. Pyruvate + Thiamin diphosphate <=> 2-(alpha-Hydroxyethyl)thiamine diphosphate + CO2 (R00014, EC 1.2.4.1, 2.2.1.6). Catalysed by pyruvate dehydrogenase E1 component: aceE (OI978_10785), aceE (OI978_17225); acetolactate synthase I/II/III large subunit: ilvI, ilvB, ilvG, OI978_11050, alsS; acetolactate synthase I/III small subunit: ilvN; acetolactate synthase II small subunit: ilvM.
Step 2: 2-(alpha-Hydroxyethyl)thiamine diphosphate + Enzyme N6-(lipoyl)lysine <=> [Dihydrolipoyllysine-residue acetyltransferase] S-acetyldihydrolipoyllysine + Thiamin diphosphate (R03270, EC 1.2.4.1). Catalysed by pyruvate dehydrogenase E1 component: aceE.
Step 3: [Dihydrolipoyllysine-residue acetyltransferase] S-acetyldihydrolipoyllysine => Acetyl-CoA + Enzyme N6-(dihydrolipoyl)lysine. Acetyl-CoA + Enzyme N6-(dihydrolipoyl)lysine <=> CoA + [Dihydrolipoyllysine-residue acetyltransferase] S-acetyldihydrolipoyllysine (R02569, EC 2.3.1.12). Catalysed by pyruvate dehydrogenase E2 component (dihydrolipoyllysine-residue acetyltransferase): aceF (OI978_10790).
Alternative to steps 1-3: Pyruvate => Acetyl-CoA. Pyruvate + CoA + NAD+ <=> Acetyl-CoA + CO2 + NADH + H+ (R00209, EC 1.2.1.104). Catalysed by pyruvate dehydrogenase E1 component: aceE; dihydrolipoyl dehydrogenase: OI978_07220, lpdA (OI978_10795); pyruvate dehydrogenase E2 component (dihydrolipoyllysine-residue acetyltransferase): aceF. Alternatively: 2 Reduced ferredoxin + Acetyl-CoA + CO2 + 2 H+ <=> 2 Oxidized ferredoxin + Pyruvate + CoA (R01196, EC 1.2.7.1). Catalysed by pyruvate-ferredoxin/flavodoxin oxidoreductase: nifJ (OI978_21370). Alternatively: Pyruvate + CoA + Oxidized flavodoxin <=> Acetyl-CoA + CO2 + Reduced flavodoxin (R10866, EC 1.2.8.1). Catalysed by pyruvate-ferredoxin/flavodoxin oxidoreductase: nifJ.
Step 4: Enzyme N6-(dihydrolipoyl)lysine => Enzyme N6-(lipoyl)lysine. Enzyme N6-(dihydrolipoyl)lysine + NAD+ <=> Enzyme N6-(lipoyl)lysine + NADH + H+ (R07618, EC 1.8.1.4). Catalysed by dihydrolipoyl dehydrogenase: OI978_07220, lpdA.

## Reaction sequence 6 (genes listed for only part of it)
Step 1: L-Aspartate => 4-Phospho-L-aspartate. ATP + L-Aspartate <=> ADP + 4-Phospho-L-aspartate (R00480, EC 2.7.2.4). Catalysed by aspartate kinase: lysC (OI978_08640).
Step 2: 4-Phospho-L-aspartate => L-Aspartate 4-semialdehyde. L-Aspartate 4-semialdehyde + Orthophosphate + NADP+ <=> 4-Phospho-L-aspartate + NADPH + H+ (R02291, EC 1.2.1.11). Catalysed by aspartate-semialdehyde dehydrogenase: asd (OI978_07805).
Step 3: L-Aspartate 4-semialdehyde => L-2,4-Diaminobutanoate. L-Glutamate + L-Aspartate 4-semialdehyde <=> 2-Oxoglutarate + L-2,4-Diaminobutanoate (R06977, EC 2.6.1.76). Catalysed by diaminobutyrate-2-oxoglutarate transaminase: OI978_20135.
Step 4: L-2,4-Diaminobutanoate => N(gamma)-Acetyldiaminobutyrate. Reaction R06978. No gene is listed for this step.
Step 5: N(gamma)-Acetyldiaminobutyrate => Ectoine. Reaction R06979. No gene is listed for this step.

## Reaction sequence 7 (genes listed for only part of it)
Step 1: Pyruvate => (R)-2-Methylmalate. Reaction R07399. No gene is listed for this step.
Step 2: (R)-2-Methylmalate => 2-Methylmaleate. (R)-2-Methylmalate <=> 2-Methylmaleate + H2O (R03896, EC 4.2.1.35). Catalysed by 3-isopropylmalate/(R)-2-methylmalate dehydratase large subunit: leuC; 3-isopropylmalate/(R)-2-methylmalate dehydratase small subunit: leuD.
Step 3: 2-Methylmaleate => D-erythro-3-Methylmalate. 2-Methylmaleate + H2O <=> D-erythro-3-Methylmalate (R03898, EC 4.2.1.35). Catalysed by 3-isopropylmalate/(R)-2-methylmalate dehydratase large subunit: leuC; 3-isopropylmalate/(R)-2-methylmalate dehydratase small subunit: leuD.
Step 4: D-erythro-3-Methylmalate => 2-Oxobutanoate. 2-Oxobutanoate + CO2 + NADH + H+ <=> D-erythro-3-Methylmalate + NAD+ (R00994, EC 1.1.1.85). Catalysed by 3-isopropylmalate dehydrogenase: leuB.

## Further reactions
2-Oxoglutarate <=> L-Glutamate. L-Alanine + 2-Oxoglutarate <=> Pyruvate + L-Glutamate (R00258, EC 2.6.1.2). Catalysed by alanine-synthesizing transaminase: OI978_15360.
Links 2-Oxoglutarate + L-Phenylalanine and L-Glutamate + Phenylpyruvate. L-Phenylalanine + 2-Oxoglutarate <=> Phenylpyruvate + L-Glutamate (R00694, EC 2.6.1.1). Catalysed by aspartate aminotransferase: OI978_24840.
Links 2-Oxoglutarate + L-Tyrosine and L-Glutamate + 3-(4-Hydroxyphenyl)pyruvate. L-Tyrosine + 2-Oxoglutarate <=> 3-(4-Hydroxyphenyl)pyruvate + L-Glutamate (R00734, EC 2.6.1.1). Catalysed by aspartate aminotransferase: OI978_24840.
2-Oxoglutarate => Succinyl-CoA. 2-Oxoglutarate + CoA + NAD+ <=> Succinyl-CoA + CO2 + NADH + H+ (R08549, EC 1.2.1.105). Catalysed by 2-oxoglutarate dehydrogenase E1 component: sucA (OI978_00330); dihydrolipoyl dehydrogenase: OI978_07220, lpdA; 2-oxoglutarate dehydrogenase E2 component (dihydrolipoamide succinyltransferase): odhB (OI978_00325).
2-Oxoadipate => Glutaryl-CoA. 2-Oxoadipate + CoA + NAD+ <=> Glutaryl-CoA + CO2 + NADH + H+ (R01933, EC 1.2.1.-). Catalysed by dihydrolipoyl dehydrogenase: OI978_07220, lpdA; 2-oxoglutarate dehydrogenase E2 component (dihydrolipoamide succinyltransferase): odhB.
(S)-2-Acetolactate => (R)-Acetoin. (S)-2-Acetolactate <=> (R)-Acetoin + CO2 (R02948, EC 4.1.1.5). Catalysed by acetolactate decarboxylase: budA (OI978_14645).
3-Methyl-2-oxobutanoic acid => 2-Methylpropanoyl-CoA. 3-Methyl-2-oxobutanoic acid + CoA + NAD+ <=> 2-Methylpropanoyl-CoA + CO2 + NADH + H+ (R01210, EC 1.2.1.25). Catalysed by dihydrolipoyl dehydrogenase: OI978_07220, lpdA.
2-Oxobutanoate <=> (S)-2-Aminobutanoate. (S)-2-Aminobutanoate + 2-Oxoglutarate <=> 2-Oxobutanoate + L-Glutamate (R10991, EC 2.6.1.42). Catalysed by branched-chain amino acid aminotransferase: OI978_07335.
(S)-3-Methyl-2-oxopentanoic acid => (S)-2-Methylbutanoyl-CoA. (S)-3-Methyl-2-oxopentanoic acid + CoA + NAD+ <=> (S)-2-Methylbutanoyl-CoA + CO2 + NADH + H+ (R03171, EC 1.2.1.25). Catalysed by dihydrolipoyl dehydrogenase: OI978_07220, lpdA.
Oxaloacetate <=> L-Aspartate. L-Aspartate + 2-Oxoglutarate <=> Oxaloacetate + L-Glutamate (R00355, EC 2.6.1.1). Catalysed by aspartate aminotransferase: OI978_24840.
alpha-Isopropylmalate => (2R,3S)-3-Isopropylmalate. (2R,3S)-3-Isopropylmalate <=> alpha-Isopropylmalate (R10170, EC 4.2.1.33). Catalysed by 3-isopropylmalate/(R)-2-methylmalate dehydratase large subunit: leuC; 3-isopropylmalate/(R)-2-methylmalate dehydratase small subunit: leuD.
(2R,3S)-3-Isopropylmalate => 4-Methyl-2-oxopentanoate. (2R,3S)-3-Isopropylmalate + NAD+ <=> 4-Methyl-2-oxopentanoate + CO2 + NADH + H+ (R10052, EC 1.1.1.85). Catalysed by 3-isopropylmalate dehydrogenase: leuB.
4-Methyl-2-oxopentanoate <=> L-Leucine. L-Leucine + 2-Oxoglutarate <=> 4-Methyl-2-oxopentanoate + L-Glutamate (R01090, EC 2.6.1.42). Catalysed by branched-chain amino acid aminotransferase: OI978_07335.
4-Methyl-2-oxopentanoate => 3-Methylbutanoyl-CoA. 4-Methyl-2-oxopentanoate + CoA + NAD+ <=> 3-Methylbutanoyl-CoA + CO2 + NADH + H+ (R01651, EC 1.2.1.25). Catalysed by dihydrolipoyl dehydrogenase: OI978_07220, lpdA.
2-(2'-Methylthio)ethylmalic acid <=> 3-(2'-Methylthio)ethylmalic acid (R08620, EC 4.2.1.170). Catalysed by 3-isopropylmalate/(R)-2-methylmalate dehydratase large subunit: leuC.
Links 2-Oxo-5-methylthiopentanoic acid and Homomethionine. 2-Oxo-5-methylthiopentanoic acid + L-Amino acid <=> Homomethionine + 2-Oxo acid (R08622, EC 2.6.1.-). Catalysed by branched-chain amino acid aminotransferase: OI978_07335.
2-(3'-Methylthio)propylmalic acid <=> 3-(3'-Methylthio)propylmalic acid (R08624, EC 4.2.1.170). Catalysed by 3-isopropylmalate/(R)-2-methylmalate dehydratase large subunit: leuC.
Links 2-Oxo-6-methylthiohexanoic acid and Dihomomethionine. 2-Oxo-6-methylthiohexanoic acid + L-Amino acid <=> Dihomomethionine + 2-Oxo acid (R08626, EC 2.6.1.-). Catalysed by branched-chain amino acid aminotransferase: OI978_07335.
2-(4'-Methylthio)butylmalic acid <=> 3-(4'-Methylthio)butylmalic acid (R08628, EC 4.2.1.170). Catalysed by 3-isopropylmalate/(R)-2-methylmalate dehydratase large subunit: leuC.
2-(5'-Methylthio)pentylmalic acid <=> 3-(5'-Methylthio)pentylmalic acid (R08634, EC 4.2.1.170). Catalysed by 3-isopropylmalate/(R)-2-methylmalate dehydratase large subunit: leuC.
2-(6'-Methylthio)hexylmalic acid <=> 3-(6'-Methylthio)hexylmalic acid (R08641, EC 4.2.1.170). Catalysed by 3-isopropylmalate/(R)-2-methylmalate dehydratase large subunit: leuC.
2-(7'-Methylthio)heptylmalic acid <=> 3-(7'-Methylthio)heptylmalic acid (R08645, EC 4.2.1.170). Catalysed by 3-isopropylmalate/(R)-2-methylmalate dehydratase large subunit: leuC.

Name of this pathway: 2-Oxocarboxylic acid metabolism - Serratia nevei
KEGG pathway snev01210
Class: Pathway map

2-Oxocarboxylic acids, also called 2-oxo acids and alpha-keto acids, are the most elementary set of metabolites that includes pyruvate (2-oxopropanoate), 2-oxobutanoate, oxaloacetate (2-oxosuccinate) and 2-oxoglutarate. This diagram illustrates the architecture of chain extension and modification reaction modules for 2-oxocarboxylic acids. The chain extension module RM001 is a tricarboxylic pathway where acetyl-CoA derived carbon is used to extend the chain length by one. The chain modification modules RM002 (including RM032) and RM033, together with a reductive amination step (RC00006 or RC00036), generate basic and branched-chain amino acids, respectively. The modification module RM030 is used in the biosynthesis of glucosinolates, a class of plant secondary metabolites, for conversion to oxime followed by addition of thio-glucose moiety. Furthermore, the chain extension from 2-oxoadipate to 2-oxosuberate is followed by coenzyme B biosynthesis in methonogenic archaea.

## Modules complete in this genome
Valine/isoleucine biosynthesis, pyruvate => valine / 2-oxobutanoate => isoleucine (M00019)
Ornithine biosynthesis, glutamate => ornithine (M00028)
Citrate cycle, first carbon oxidation, oxaloacetate => 2-oxoglutarate (M00010)
Citrate cycle, second carbon oxidation, 2-oxoglutarate => oxaloacetate (M00011)
Leucine biosynthesis, 2-oxoisovalerate => 2-oxoisocaproate (M00432)
Pyruvate oxidation, pyruvate => acetyl-CoA (M00307)
